# Cardiolipin Biosynthesis CL(14:0/15:0/15:0/i-24:0) (SMP0199360)

Organism: Homo sapiens
Category: Metabolic

## Description
Cardiolipin (CL) is an important component of the inner mitochondrial membrane where it constitutes about 20% of the total lipid composition. It is essential for the optimal function of numerous enzymes that are involved in mitochondrial energy metabolism (Wikipedia). Cardiolipin biosynthesis occurs mainly in the mitochondria, but there also exists an alternative synthesis route for CDP-diacylglycerol that takes place in the endoplasmic reticulum. This second route may supplement this pathway. All membrane-localized enzymes are coloured dark green in the image. First, dihydroxyacetone phosphate (or glycerone phosphate) from glycolysis is used by the cytosolic enzyme glycerol-3-phosphate dehydrogenase [NAD(+)] to synthesize sn-glycerol 3-phosphate. Second, the mitochondrial outer membrane enzyme glycerol-3-phosphate acyltransferase esterifies an acyl-group to the sn-1 position of sn-glycerol 3-phosphate to form 1-acyl-sn-glycerol 3-phosphate (lysophosphatidic acid or LPA). Third, the enzyme 1-acyl-sn-glycerol-3-phosphate acyltransferase converts LPA into phosphatidic acid (PA or 1,2-diacyl-sn-glycerol 3-phosphate) by esterifying an acyl-group to the sn-2 position of the glycerol backbone. PA is then transferred to the inner mitochondrial membrane to continue cardiolipin synthesis. Fourth, magnesium-dependent phosphatidate cytidylyltransferase catalyzes the conversion of PA into CDP-diacylglycerol. Fifth, CDP-diacylglycerol--glycerol-3-phosphate 3-phosphatidyltransferase synthesizes phosphatidylglycerophosphate (PGP). Sixth, phosphatidylglycerophosphatase and protein-tyrosine phosphatase dephosphorylates PGP to form phosphatidylglycerol (PG). Last, cardiolipin synthase catalyzes the synthesis of cardiolipin by transferring a phosphatidyl group from a second CDP-diacylglycerol to PG. It requires a divalent metal cation cofactor.

## Reactions among these elements
1. Dihydroxyacetone phosphate + NADH => Glycerol 3-phosphate + NAD; enzyme: Glycerol-3-phosphate dehydrogenase [NAD(+)], cytoplasmic (GPD1)
2. CDP-DG(14:0/15:0) + Glycerol 3-phosphate => PGP(14:0/15:0) + Cytidine monophosphate; enzyme: CDP-diacylglycerol--glycerol-3-phosphate 3-phosphatidyltransferase, mitochondrial
3. Tetradecanoyl-CoA  + Glycerol 3-phosphate => Coenzyme A + LysoPA(14:0/0:0); enzyme: Glycerol-3-phosphate acyltransferase (GPAM), glycerol-3-phosphate acyltransferase
4. LysoPA(14:0/0:0) + Pentadecanoyl-CoA => Coenzyme A + PA(14:0/15:0); enzyme: 1-Acyl-sn-glycerol-3-phosphate acyltransferase epsilon

## Proteins
Glycerol-3-phosphate dehydrogenase [NAD(+)], cytoplasmic (GPD1, P21695); 1-Acyl-sn-glycerol-3-phosphate acyltransferase epsilon (AGPAT5, Q9NUQ2); Phosphatidate cytidylyltransferase 2 (CDS2, O95674); CDP-diacylglycerol--glycerol-3-phosphate 3-phosphatidyltransferase, mitochondrial (PGS1, Q32NB8); Phosphatidylglycerophosphatase and protein-tyrosine phosphatase 1 (PTPMT1, Q8WUK0); Cardiolipin synthase (CRLS1, Q9UJA2); Glycerol-3-phosphate acyltransferase

## Genes in the diagram
GPAM

## Metabolites
CDP-DG(14:0/15:0); Coenzyme A; Cytidine monophosphate; Cytidine triphosphate; Dihydroxyacetone phosphate; Glycerol 3-phosphate; Hydrogen Ion; LysoPA(14:0/0:0); NAD; NADH; PA(14:0/15:0); Pentadecanoyl-CoA; PG(16:0/16:0); PGP(14:0/15:0); Phosphate; Pyrophosphate; Tetradecanoyl-CoA ; Water

## References
PMID 16678169, PMID 21173190, PMID 22409430, PMID 18238778, PMID 16460752, PMID 24549054, PMID 7772607, PMID 14702039, PMID 17974005